De Novo Triacylglycerol Biosynthesis TG(20:0/20:4(5Z,8Z,11Z,14Z)/20:4(5Z,8Z,11Z,14Z)) (SMP0096155, PW097178)

Organism: Drosophila melanogaster
Category: Metabolic

Summary
A triglyceride (TG, triacylglycerol, TAG, or triacylglyceride) is an ester derived from glycerol and three fatty acids. Triglycerides are the main constituents of body fat in humans and other animals, as well as vegetable fat (Wikipedia). De novo biosynthesis of triglycerides is also known as the phosphatidic acid pathway. All membrane-localized enzymes are coloured dark green in the image. First, dihydroxyacetone phosphate (or glycerone phosphate) from glycolysis is used by the cytoplasmic enzyme glycerol-3-phosphate dehydrogenase [NAD(+)] to synthesize sn-glycerol 3-phosphate. Second, the mitochondrial outer membrane enzyme glycerol-3-phosphate acyltransferase esterifies an acyl-group to the sn-1 position of sn-glycerol 3-phosphate to form 1-acyl-sn-glycerol 3-phosphate (lysophosphatidic acid or LPA). The next three steps are localized to the endoplasmic reticulum membrane. The enzyme 1-acyl-sn-glycerol-3-phosphate acyltransferase converts LPA into phosphatidic acid (1,2-diacyl-sn-glycerol 3-phosphate) by esterifying an acyl-group to the sn-2 position of the glycerol backbone. Next, phosphatidate phosphatase catalyzes the conversion of phosphatidic acid into diacylglycerol. Last, the enzyme diacylglycerol O-acyltransferase synthesizes triacylglycerol from diacylglycerol and a fatty acyl-CoA.

Proteins
Putative phosphatidate phosphatase (wun, Q9V576); BcDNA.GH07066 (mino, Q9Y137); O-acyltransferase (CG8112, Q8MYW9); 1-acyl-sn-glycerol-3-phosphate acyltransferase (Agpat1, Q9VYJ4); Glycerol-3-phosphate dehydrogenase [NAD(+)], cytoplasmic (Gpdh, Q9VML0)

Metabolites
Arachidonyl-CoA; Coenzyme A; DG(20:0/20:4(5Z,8Z,11Z,14Z)/0:0); Dihydroxyacetone phosphate; Eicosanoyl-CoA; Glycerol 3-phosphate; Hydrogen Ion; LPA(20:0/0:0); NAD; NADH; PA(20:0/20:4(5Z,8Z,11Z,14Z)); Phosphate; TG(20:0/20:4(5Z,8Z,11Z,14Z)/20:4(5Z,8Z,11Z,14Z))[iso3]; Water

Steps
1. NADH + Dihydroxyacetone phosphate + Hydrogen Ion => NAD + Glycerol 3-phosphate; enzyme: Glycerol-3-phosphate dehydrogenase [NAD(+)], cytoplasmic (Gpdh)
2. Eicosanoyl-CoA + Glycerol 3-phosphate => Coenzyme A + LPA(20:0/0:0); enzyme: BcDNA.GH07066 (mino)
3. Transport: LPA(20:0/0:0) [Mitochondrial Outer Membrane] => LPA(20:0/0:0) [Endoplasmic Reticulum Membrane]
4. LPA(20:0/0:0) + Arachidonyl-CoA => Coenzyme A + PA(20:0/20:4(5Z,8Z,11Z,14Z)); enzyme: 1-acyl-sn-glycerol-3-phosphate acyltransferase (Agpat1)
5. Water + PA(20:0/20:4(5Z,8Z,11Z,14Z)) => DG(20:0/20:4(5Z,8Z,11Z,14Z)/0:0) + Phosphate; enzyme: Phosphatidate phosphatase (wun)
6. Arachidonyl-CoA + DG(20:0/20:4(5Z,8Z,11Z,14Z)/0:0) => Coenzyme A + TG(20:0/20:4(5Z,8Z,11Z,14Z)/20:4(5Z,8Z,11Z,14Z))[iso3]; enzyme: O-acyltransferase (CG8112)

Linked pathways
Glycolysis via Dihydroxyacetone phosphate